One subsystem of metaCycRxns (SysBioChalmers/RAVEN), a genome-scale metabolic model of an organism or community that the file does not name: 4 reactions.

reaction | equation | compartment | EC | gene rule | PMID
UDPglucose:flavonol 3-O-D-glucosyltransferase | UDP-glucose + 3,4',5,7-Tetrahydroxyflavone → Kaempferol 3-O-glucoside + H+ + UDP | several | 2.4.1.91 | - | -
RXN-8289 | UDP-glucose + Kaempferol 3-O-glucoside → kaempferol 3-O-beta-D-glucosyl-(1->2)-beta-D-glucoside + H+ + UDP | several | 2.4.1.239 | - | -
RXN-8290 | UDP-glucose + kaempferol 3-O-beta-D-glucosyl-(1->2)-beta-D-glucoside → kaempferol 3-O-beta-D-glucosyl-(1->2)-glucosyl-(1->2)-beta-D-glucoside + UDP | several | 2.4.1.240 | - | -
RXN-8291 | kaempferol 3-O-beta-D-glucosyl-(1->2)-glucosyl-(1->2)-beta-D-glucoside + 4-Coumaroyl-CoA → CoA + kaempferol 3-O-[6-(4-coumaroyl)-beta-D-glucosyl-(1->2)-glucosyl-(1->2)-beta-D-glucoside | several | 2.3.1.173 | - | -

Subsystem: kaempferol triglucoside biosynthesis